SRR9274651.asm1 (Gibbons-Lab/2021_microbiome_course_data): Pyrimidine metabolism
Organism: an organism or community that the file does not name
4 reactions and 3 genes.
The model file names no subsystems; reactions are grouped by the subsystem or pathway that their identifiers have in BiGG, VMH, KEGG or MetaCyc, so a group may be only a fragment of its pathway.

reaction | equation | compartment | EC | gene rule | PMID
DCTPD2: DCTP deaminase | CTP + H2O + H+ -> Ammonium + UTP | cytosol | 3.5.4.13 | k141_23_12 | -
RNTR4_2 | Reduced FMN + UTP -> DUTP + FMN C17H19N4O9P + H2O | cytosol | - | k141_10_266 | -
PYK5: Pyruvate kinase(5) | H+ + IDP + Phosphoenolpyruvate -> ITP + Pyruvate | cytosol | 2.7.1.40 | k141_12_281 | -
RNTR3_2 | CTP + Reduced FMN -> DCTP + FMN C17H19N4O9P + H2O | cytosol | - | k141_10_266 | -

Genes: k141_23_12, k141_12_281, k141_10_266